Pathway: Nucleotide metabolism - Dictyostelium purpureum (cellular slime mold)
KEGG pathway dpp01232
Organism: Dictyostelium purpureum (cellular slime mold) (Eukaryotes > Protists > Amoebozoa > Dictyostelia)
Genes are placed on KEGG's reference pathway by orthology. The organism may not use every step.
Class: Pathway map

[Deoxyribonucleotide biosynthesis, ADP/GDP/CDP/UDP => dATP/dGTP/dCTP/dUTP (module M00053, complete in this genome)]
Step 1: ADP => dADP. dADP + Thioredoxin disulfide + H2O <=> Thioredoxin + ADP (R02017, EC 1.17.4.1). Catalysed by ribonucleoside-diphosphate reductase subunit M1: DICPUDRAFT_49298; ribonucleoside-diphosphate reductase subunit M2: DICPUDRAFT_56591.
Step 2: dADP <=> dATP. ATP + dADP <=> ADP + dATP (R01137, EC 2.7.4.6). Catalysed by nucleoside-diphosphate kinase: DICPUDRAFT_93125, DICPUDRAFT_97095.
Step 3: New starting compound: GDP => dGDP. dGDP + Thioredoxin disulfide + H2O <=> GDP + Thioredoxin (R02019, EC 1.17.4.1). Catalysed by ribonucleoside-diphosphate reductase subunit M1: DICPUDRAFT_49298; ribonucleoside-diphosphate reductase subunit M2: DICPUDRAFT_56591.
Step 4: dGDP <=> dGTP. ATP + dGDP <=> ADP + dGTP (R01857, EC 2.7.4.6). Catalysed by nucleoside-diphosphate kinase: DICPUDRAFT_93125, DICPUDRAFT_97095.
Step 5: New starting compound: CDP => dCDP. dCDP + Thioredoxin disulfide + H2O <=> Thioredoxin + CDP (R02024, EC 1.17.4.1). Catalysed by ribonucleoside-diphosphate reductase subunit M1: DICPUDRAFT_49298; ribonucleoside-diphosphate reductase subunit M2: DICPUDRAFT_56591.
Step 6: dCDP <=> dCTP. ATP + dCDP <=> ADP + dCTP (R02326, EC 2.7.4.6). Catalysed by nucleoside-diphosphate kinase: DICPUDRAFT_93125, DICPUDRAFT_97095.
Step 7: New starting compound: UDP <=> dUDP. dUDP + Thioredoxin disulfide + H2O <=> Thioredoxin + UDP (R02018, EC 1.17.4.1). Catalysed by ribonucleoside-diphosphate reductase subunit M1: DICPUDRAFT_49298; ribonucleoside-diphosphate reductase subunit M2: DICPUDRAFT_56591.
Step 8: dUDP <=> dUTP. ATP + dUDP <=> ADP + dUTP (R02331, EC 2.7.4.6). Catalysed by nucleoside-diphosphate kinase: DICPUDRAFT_93125, DICPUDRAFT_97095.

[Pyrimidine deoxyribonucleotide biosynthesis, UDP => dTTP (module M00938, complete in this genome)]
Step 1: UDP <=> dUDP. Reaction R02018 (DICPUDRAFT_49298, DICPUDRAFT_56591), as in step 7 of module M00053.
Step 2: dUDP <=> dUTP. Reaction R02331 (DICPUDRAFT_93125, DICPUDRAFT_97095), as in step 8 of module M00053.
Step 3: dUTP => dUMP. dUTP + H2O <=> dUMP + Diphosphate (R02100, EC 3.6.1.23). Catalysed by dUTP diphosphatase: DICPUDRAFT_39209, DICPUDRAFT_56203.
Step 4: dUMP => dTMP. 5,10-Methylenetetrahydrofolate + dUMP + NADPH + H+ <=> Tetrahydrofolate + dTMP + NADP+ (R06613, EC 2.1.1.148). Catalysed by thymidylate synthase (FAD): DICPUDRAFT_149635.
Step 5: dTMP => dTDP. ATP + dTMP <=> ADP + dTDP (R02094, EC 2.7.4.9). Catalysed by dTMP kinase: DICPUDRAFT_94946, DICPUDRAFT_97517.
Step 6: dTDP <=> dTTP. ATP + dTDP <=> ADP + dTTP (R02093, EC 2.7.4.6). Catalysed by nucleoside-diphosphate kinase: DICPUDRAFT_93125, DICPUDRAFT_97095.

[Guanine ribonucleotide biosynthesis, IMP => GDP,GTP (module M00050, complete in this genome)]
Step 1: IMP => Xanthosine 5'-phosphate. IMP + NAD+ + H2O <=> Xanthosine 5'-phosphate + NADH + H+ (R01130, EC 1.1.1.205). Catalysed by IMP dehydrogenase: DICPUDRAFT_94457.
Step 2: Xanthosine 5'-phosphate => GMP. ATP + Xanthosine 5'-phosphate + Ammonia <=> AMP + Diphosphate + GMP (R01230, EC 6.3.5.2). Catalysed by GMP synthase (glutamine-hydrolysing): DICPUDRAFT_91981. Alternatively: ATP + Xanthosine 5'-phosphate + L-Glutamine + H2O <=> AMP + Diphosphate + GMP + L-Glutamate (R01231, EC 6.3.5.2). Catalysed by GMP synthase (glutamine-hydrolysing): DICPUDRAFT_91981.
Step 3: GMP <=> GDP. ATP + GMP <=> ADP + GDP (R00332, EC 2.7.4.8). Catalysed by guanylate kinase: DICPUDRAFT_41734.
Step 4: GDP <=> GTP. ATP + GDP <=> ADP + GTP (R00330, EC 2.7.4.6). Catalysed by nucleoside-diphosphate kinase: DICPUDRAFT_93125, DICPUDRAFT_97095.

[Pyrimidine ribonucleotide biosynthesis, UMP => UDP/UTP,CDP/CTP (module M00052, complete in this genome)]
Step 1: UMP <=> UDP. ATP + UMP <=> ADP + UDP (R00158, EC 2.7.4.14). Catalysed by UMP-CMP kinase: DICPUDRAFT_151373.
Step 2: UDP <=> UTP. ATP + UDP <=> ADP + UTP (R00156, EC 2.7.4.6). Catalysed by nucleoside-diphosphate kinase: DICPUDRAFT_93125, DICPUDRAFT_97095.
Step 3: UTP => CTP. ATP + UTP + Ammonia <=> ADP + Orthophosphate + CTP (R00571, EC 6.3.4.2). Catalysed by CTP synthase: DICPUDRAFT_153669. Alternatively: ATP + UTP + L-Glutamine + H2O <=> ADP + Orthophosphate + CTP + L-Glutamate (R00573, EC 6.3.4.2). Catalysed by CTP synthase: DICPUDRAFT_153669.
Step 4: CTP <=> CDP. ATP + CDP <=> ADP + CTP (R00570, EC 2.7.4.6). Catalysed by nucleoside-diphosphate kinase: DICPUDRAFT_93125, DICPUDRAFT_97095.

[Adenine ribonucleotide biosynthesis, IMP => ADP,ATP (module M00049, complete in this genome)]
Step 1: IMP => N6-(1,2-Dicarboxyethyl)-AMP. GTP + IMP + L-Aspartate <=> GDP + Orthophosphate + N6-(1,2-Dicarboxyethyl)-AMP (R01135, EC 6.3.4.4). Catalysed by adenylosuccinate synthase: DICPUDRAFT_47452.
Step 2: N6-(1,2-Dicarboxyethyl)-AMP => AMP. N6-(1,2-Dicarboxyethyl)-AMP <=> Fumarate + AMP (R01083, EC 4.3.2.2). Catalysed by adenylosuccinate lyase: DICPUDRAFT_34030.
Step 3: AMP <=> ADP. ATP + AMP <=> 2 ADP (R00127, EC 2.7.4.3). Catalysed by adenylate kinase: DICPUDRAFT_36500, DICPUDRAFT_40956; adenylate kinase: DICPUDRAFT_158528.
Step 4: ADP <=> ATP. ATP + NDP <=> ADP + Nucleoside triphosphate (R00331, EC 2.7.4.6). Catalysed by nucleoside-diphosphate kinase: DICPUDRAFT_93125, DICPUDRAFT_97095.

[Adenine ribonucleotide degradation, AMP => Urate (module M00958, partly present)]
Step 1: AMP => IMP. AMP + H2O <=> IMP + Ammonia (R00181, EC 3.5.4.6). Catalysed by AMP deaminase: DICPUDRAFT_46881.
Step 2: IMP => Inosine. IMP + H2O <=> Inosine + Orthophosphate (R01126, EC 3.1.3.5). Catalysed by 5'-nucleotidase: DICPUDRAFT_49670.
Step 3: From the substrate of step 1: AMP => Adenosine. AMP + H2O <=> Adenosine + Orthophosphate (R00183, EC 3.1.3.5). Catalysed by 5'-nucleotidase: DICPUDRAFT_49670.
Step 4: Adenosine => Inosine. Adenosine + H2O <=> Inosine + Ammonia (R01560, EC 3.5.4.4). Catalysed by adenosine deaminase: DICPUDRAFT_54735; adenosine deaminase CECR1: DICPUDRAFT_48090.
Step 5: Inosine <=> Hypoxanthine. Reaction R01863. No gene is listed for this step.
Step 6: Hypoxanthine => Xanthine. Hypoxanthine + NAD+ + H2O <=> Xanthine + NADH + H+ (R01768, EC 1.17.1.4). Catalysed by xanthine dehydrogenase/oxidase: DICPUDRAFT_96745. Alternatively: Hypoxanthine + Oxygen + H2O <=> Xanthine + Hydrogen peroxide (R01769, EC 1.17.3.2). Catalysed by xanthine dehydrogenase/oxidase: DICPUDRAFT_96745.
Step 7: Xanthine => Urate. Xanthine + NAD+ + H2O <=> Urate + NADH + H+ (R02103, EC 1.17.1.4). Catalysed by xanthine dehydrogenase/oxidase: DICPUDRAFT_96745. Alternatively: Xanthine + H2O + Oxygen <=> Urate + Hydrogen peroxide (R02107, EC 1.17.3.2). Catalysed by xanthine dehydrogenase/oxidase: DICPUDRAFT_96745.

[Guanine ribonucleotide degradation, GMP => Urate (module M00959, partly present)]
Step 1: GMP => Guanosine. GMP + H2O <=> Guanosine + Orthophosphate (R01227, EC 3.1.3.5). Catalysed by 5'-nucleotidase: DICPUDRAFT_49670.
Step 2: Guanosine <=> Guanine. Reaction R02147. No gene is listed for this step.
Step 3: Guanine => Xanthine. Guanine + H2O <=> Xanthine + Ammonia (R01676, EC 3.5.4.3). Catalysed by guanine deaminase: DICPUDRAFT_76363.
Step 4: Xanthine => Urate. Reaction R02103 (DICPUDRAFT_96745), as in step 7 of module M00958. Alternatively: Reaction R02107 (DICPUDRAFT_96745), as in step 7 of module M00958.

[Further reactions]
* Adenine <=> AMP. AMP + Diphosphate <=> Adenine + 5-Phospho-alpha-D-ribose 1-diphosphate (R00190, EC 2.4.2.7). Catalysed by adenine phosphoribosyltransferase: DICPUDRAFT_27751.
* Hypoxanthine => IMP. IMP + Diphosphate <=> Hypoxanthine + 5-Phospho-alpha-D-ribose 1-diphosphate (R01132, EC 2.4.2.8). Catalysed by hypoxanthine phosphoribosyltransferase: DICPUDRAFT_46952.
* dGMP => Deoxyguanosine. dGMP + H2O <=> Deoxyguanosine + Orthophosphate (R01968, EC 3.1.3.5, 3.1.3.89). Catalysed by 5'-nucleotidase: DICPUDRAFT_49670; 5'-deoxynucleotidase: DICPUDRAFT_32675.
* Guanine => GMP. GMP + Diphosphate <=> Guanine + 5-Phospho-alpha-D-ribose 1-diphosphate (R01229, EC 2.4.2.8). Catalysed by hypoxanthine phosphoribosyltransferase: DICPUDRAFT_46952.
* dGMP <=> dGDP. ATP + dGMP <=> ADP + dGDP (R02090, EC 2.7.4.8). Catalysed by guanylate kinase: DICPUDRAFT_41734.
* Uracil => UMP. UMP + Diphosphate <=> Uracil + 5-Phospho-alpha-D-ribose 1-diphosphate (R00966, EC 2.4.2.9). Catalysed by uracil phosphoribosyltransferase: DICPUDRAFT_98151.
* UMP => Uridine. UMP + H2O <=> Uridine + Orthophosphate (R00963, EC 3.1.3.5). Catalysed by 5'-nucleotidase: DICPUDRAFT_49670.
* Uridine => UMP. ATP + Uridine <=> ADP + UMP (R00964, EC 2.7.1.48). Catalysed by uridine kinase: DICPUDRAFT_157773, DICPUDRAFT_24920, DICPUDRAFT_80781, DICPUDRAFT_98541.
* Uridine => UMP. GTP + Uridine <=> GDP + UMP (R00968, EC 2.7.1.48). Catalysed by uridine kinase: DICPUDRAFT_157773, DICPUDRAFT_24920, DICPUDRAFT_80781, DICPUDRAFT_98541.
* Uridine <=> Uracil. Uridine + Orthophosphate <=> Uracil + alpha-D-Ribose 1-phosphate (R01876, EC 2.4.2.3). Catalysed by uridine phosphorylase: DICPUDRAFT_79031, DICPUDRAFT_79737.
* CMP => Cytidine. CMP + H2O <=> Cytidine + Orthophosphate (R00511, EC 3.1.3.5). Catalysed by 5'-nucleotidase: DICPUDRAFT_49670.
* Cytidine => CMP. ATP + Cytidine <=> ADP + CMP (R00513, EC 2.7.1.48). Catalysed by uridine kinase: DICPUDRAFT_157773, DICPUDRAFT_24920, DICPUDRAFT_80781, DICPUDRAFT_98541.
* CMP <=> CDP. ATP + CMP <=> ADP + CDP (R00512, EC 2.7.4.14). Catalysed by UMP-CMP kinase: DICPUDRAFT_151373.
* Cytidine => CMP. GTP + Cytidine <=> GDP + CMP (R00517, EC 2.7.1.48). Catalysed by uridine kinase: DICPUDRAFT_157773, DICPUDRAFT_24920, DICPUDRAFT_80781, DICPUDRAFT_98541.
* Cytidine => Uridine. Cytidine + H2O <=> Uridine + Ammonia (R01878, EC 3.5.4.5). Catalysed by cytidine deaminase: DICPUDRAFT_153916.
* dUMP => dUDP. ATP + dUMP <=> ADP + dUDP (R02098, EC 2.7.4.9). Catalysed by dTMP kinase: DICPUDRAFT_94946, DICPUDRAFT_97517.
* dUMP => Deoxyuridine. dUMP + H2O <=> Deoxyuridine + Orthophosphate (R02102, EC 3.1.3.5, 3.1.3.89). Catalysed by 5'-nucleotidase: DICPUDRAFT_49670; 5'-deoxynucleotidase: DICPUDRAFT_32675.
* Deoxyuridine => dUMP. ATP + Deoxyuridine <=> ADP + dUMP (R02099, EC 2.7.1.21). Catalysed by thymidine kinase: DICPUDRAFT_49097.
* dCMP => Deoxycytidine. dCMP + H2O <=> Deoxycytidine + Orthophosphate (R01664, EC 3.1.3.5, 3.1.3.89). Catalysed by 5'-nucleotidase: DICPUDRAFT_49670; 5'-deoxynucleotidase: DICPUDRAFT_32675.
* Deoxycytidine => dCMP. ATP + Deoxycytidine <=> ADP + dCMP (R01666, EC 2.7.1.74). Catalysed by deoxyadenosine/deoxycytidine kinase: DICPUDRAFT_54025.
* dCMP <=> dCDP. ATP + dCMP <=> ADP + dCDP (R01665, EC 2.7.4.14). Catalysed by UMP-CMP kinase: DICPUDRAFT_151373.
* Deoxycytidine => Deoxyuridine. Deoxycytidine + H2O <=> Deoxyuridine + Ammonia (R02485, EC 3.5.4.5). Catalysed by cytidine deaminase: DICPUDRAFT_153916.
* dCTP => dUTP. dCTP + H2O <=> dUTP + Ammonia (R02325, EC 3.5.4.13). Catalysed by dCTP deaminase: DICPUDRAFT_148089, DICPUDRAFT_51527.
* dTMP => Thymidine. dTMP + H2O <=> Thymidine + Orthophosphate (R01569, EC 3.1.3.5, 3.1.3.89). Catalysed by 5'-nucleotidase: DICPUDRAFT_49670; 5'-deoxynucleotidase: DICPUDRAFT_32675.
* Thymidine => dTMP. ATP + Thymidine <=> ADP + dTMP (R01567, EC 2.7.1.21). Catalysed by thymidine kinase: DICPUDRAFT_49097.
* Adenosine <=> AMP. ATP + Adenosine <=> ADP + AMP (R00185, EC 2.7.1.20). Catalysed by adenosine kinase: DICPUDRAFT_40939.
* Xanthine => Xanthosine 5'-phosphate. Xanthosine 5'-phosphate + Diphosphate <=> Xanthine + 5-Phospho-alpha-D-ribose 1-diphosphate (R02142, EC 2.4.2.8). Catalysed by hypoxanthine phosphoribosyltransferase: DICPUDRAFT_46952.
* Xanthosine 5'-phosphate => Xanthosine. Xanthosine 5'-phosphate + H2O <=> Xanthosine + Orthophosphate (R02719, EC 3.1.3.5). Catalysed by 5'-nucleotidase: DICPUDRAFT_49670.
* ATP => dATP. dATP + Thioredoxin disulfide + H2O <=> ATP + Thioredoxin (R02014, EC 1.17.4.2). Catalysed by ribonucleoside-triphosphate reductase (thioredoxin): DICPUDRAFT_51421.
* GTP => dGTP. dGTP + Thioredoxin disulfide + H2O <=> GTP + Thioredoxin (R02020, EC 1.17.4.2). Catalysed by ribonucleoside-triphosphate reductase (thioredoxin): DICPUDRAFT_51421.
* UTP => dUTP. dUTP + Thioredoxin disulfide + H2O <=> UTP + Thioredoxin (R02023, EC 1.17.4.2). Catalysed by ribonucleoside-triphosphate reductase (thioredoxin): DICPUDRAFT_51421.
* CTP => dCTP. dCTP + Thioredoxin disulfide + H2O <=> CTP + Thioredoxin (R02022, EC 1.17.4.2). Catalysed by ribonucleoside-triphosphate reductase (thioredoxin): DICPUDRAFT_51421.
* XTP => Xanthosine 5'-phosphate. XTP + H2O <=> Xanthosine 5'-phosphate + Diphosphate (R02720, EC 3.6.1.66). Catalysed by XTP/dITP diphosphohydrolase: DICPUDRAFT_160300.
* dIDP <=> dITP. ATP + dIDP <=> ADP + dITP (R03530, EC 2.7.4.6). Catalysed by nucleoside-diphosphate kinase: DICPUDRAFT_93125, DICPUDRAFT_97095.
* dITP => 2'-Deoxyinosine 5'-phosphate. dITP + H2O <=> 2'-Deoxyinosine 5'-phosphate + Diphosphate (R03531, EC 3.6.1.66). Catalysed by XTP/dITP diphosphohydrolase: DICPUDRAFT_160300.
* 2'-Deoxyinosine 5'-phosphate => Deoxyinosine. 2'-Deoxyinosine 5'-phosphate + H2O <=> Deoxyinosine + Orthophosphate (R12958, EC 3.1.3.5, 3.1.3.89). Catalysed by 5'-nucleotidase: DICPUDRAFT_49670; 5'-deoxynucleotidase: DICPUDRAFT_32675.
* IDP <=> ITP. ATP + IDP <=> ADP + ITP (R00722, EC 2.7.4.6). Catalysed by nucleoside-diphosphate kinase: DICPUDRAFT_93125, DICPUDRAFT_97095.
* dAMP <=> dADP. ATP + dAMP <=> ADP + dADP (R01547, EC 2.7.4.3). Catalysed by adenylate kinase: DICPUDRAFT_36500, DICPUDRAFT_40956; adenylate kinase: DICPUDRAFT_158528.
* dAMP => Deoxyadenosine. dAMP + H2O <=> Deoxyadenosine + Orthophosphate (R02088, EC 3.1.3.5, 3.1.3.89). Catalysed by 5'-nucleotidase: DICPUDRAFT_49670; 5'-deoxynucleotidase: DICPUDRAFT_32675.
* Deoxyadenosine => dAMP. ATP + Deoxyadenosine <=> ADP + dAMP (R02089, EC 2.7.1.76). Catalysed by deoxyadenosine/deoxycytidine kinase: DICPUDRAFT_54025.
* Deoxyadenosine => Deoxyinosine. Deoxyadenosine + H2O <=> Deoxyinosine + Ammonia (R02556, EC 3.5.4.4). Catalysed by adenosine deaminase: DICPUDRAFT_54735; adenosine deaminase CECR1: DICPUDRAFT_48090.

[Modules complete in this genome]
* Adenine ribonucleotide biosynthesis, IMP => ADP,ATP (M00049)
* Guanine ribonucleotide biosynthesis, IMP => GDP,GTP (M00050)
* Pyrimidine ribonucleotide biosynthesis, UMP => UDP/UTP,CDP/CTP (M00052)
* Deoxyribonucleotide biosynthesis, ADP/GDP/CDP/UDP => dATP/dGTP/dCTP/dUTP (M00053)
* Pyrimidine deoxyribonucleotide biosynthesis, UDP => dTTP (M00938)
